Folate biosynthesis in an organism or community that the file does not name
Subsystem of SRR9222033.asm1 (Gibbons-Lab/2021_microbiome_course_data), a genome-scale metabolic model of an organism or community that the file does not name. It holds 7 reactions and 7 genes.
The model file names no subsystems; reactions are grouped by the subsystem or pathway that their identifiers have in BiGG, VMH, KEGG or MetaCyc, so a group may be only a fragment of its pathway.

1. DACL
   4-aminobenzoate-glutamate + H2O + H+ ⇌ 4-Aminobenzoate + D-Glutamate  (cytosol)
   Genes: k141_102_26 or k141_57_30

2. Dihydropteroate synthase
   2 Amino 4 hydroxy 6 hydroxymethyl 7 8 dihydropteridine + 4-Aminobenzoate → Dihydropteroate + H2O  (cytosol)
   Genes: k141_171_347 or k141_98_1

3. Dihydrofolate:NAD+ oxidoreductase, EC 1.5.1.3
   Folate + H+ + Nicotinamide adenine dinucleotide - reduced → 7,8-Dihydrofolate + Nicotinamide adenine dinucleotide  (cytosol)
   Genes: k141_90_5

4. Dihydroneopterin aldolase
   Dihydroneopterin → 2 Amino 4 hydroxy 6 hydroxymethyl 7 8 dihydropteridine + Glycolaldehyde  (cytosol)
   Genes: k141_177_2

5. PABB, EC 2.6.1.85
   Chorismate + Ammonium → 4-amino-4-deoxychorismate + H2O  (cytosol)
   Genes: k141_43_44

6. 5,6,7,8-Tetrahydrofolate:NAD+ oxidoreductase, EC 1.5.1.3
   Folate + 2 H+ + 2 Nicotinamide adenine dinucleotide - reduced → 2 Nicotinamide adenine dinucleotide + 5,6,7,8-Tetrahydrofolate  (cytosol)
   Genes: k141_90_5

7. 5,6,7,8-Tetrahydrofolate:NADP+ oxidoreductase, EC 1.5.1.3
   Folate + 2 H+ + 2 Nicotinamide adenine dinucleotide phosphate - reduced → 2 Nicotinamide adenine dinucleotide phosphate + 5,6,7,8-Tetrahydrofolate  (cytosol)
   Genes: k141_90_5